SRR9274917.asm1 (Gibbons-Lab/2021_microbiome_course_data): Glutamate metabolism
Organism: an organism or community that the file does not name
7 reactions and 12 genes.
The model file names no subsystems; reactions are grouped by the subsystem or pathway that their identifiers have in BiGG, VMH, KEGG or MetaCyc, so a group may be only a fragment of its pathway.

1. UDP N acetylglucosamine diphosphorylase, EC 2.7.7.23
   N-Acetyl-D-glucosamine 1-phosphate + H+ + UTP <-> Diphosphate + UDP-N-acetyl-D-galactosamine  (cytosol)
   Genes: k141_90_12

2. Glutamine synthetase, EC 6.3.1.2
   ATP + L-Glutamate + Ammonium -> ADP + L-Glutamine + H+ + Phosphate  (cytosol)
   Genes: k141_39_11 or k141_4_30

3. Glutaminase, EC 1.4.1.13, 1.4.7.1, 3.5.1.2, 3.5.1.38, 4.3.3.6, 6.3.4.2, 6.3.5.2, 6.3.5.4, 6.3.5.5
   L-Glutamine + H2O -> L-Glutamate + Ammonium  (cytosol)
   Genes: k141_29_12 or k141_34_14 or k141_46_26 or k141_46_27 or k141_49_6

4. Glutamate dehydrogenase  NAD, EC 1.4.1.2, 1.4.1.3, 1.4.1.4
   L-Glutamate + H2O + NAD+ <-> 2-Oxoglutarate + H+ + NADH + Ammonium  (cytosol)
   Genes: k141_93_6

5. Glutamate dehydrogenase (NADP), EC 1.4.1.13, 1.4.1.3, 1.4.1.4
   L-Glutamate + H2O + NADP+ <-> 2-Oxoglutarate + H+ + NADPH + Ammonium  (cytosol)
   Genes: k141_93_6 or (k141_44_66 and k141_49_7)

6. Glutamate synthase  NADH2, EC 1.4.1.14
   2-Oxoglutarate + L-Glutamine + H+ + NADH -> 2 L-Glutamate + NAD+  (cytosol)
   Genes: k141_21_5 or k141_49_6 or k141_49_7 or (k141_49_6 and k141_49_7)

7. Glutamate synthase (NADPH), EC 1.4.1.13
   2-Oxoglutarate + L-Glutamine + H+ + NADPH -> 2 L-Glutamate + NADP+  (cytosol)
   Genes: k141_21_5 or k141_49_6 or k141_49_7 or (k141_44_66 and k141_49_7) or (k141_49_6 and k141_49_7)